A KEGG organism pathway
Organism: Brevibacterium sp. BDJS002 (Prokaryotes > Bacteria > Actinomycetota > Brevibacterium)
The steps and any description are KEGG's general ones. This genome's genes are matched to them by orthology.
Only part of this genome's gene assignments is listed here.

Reaction sequence 1 (genes listed for only part of it)
(1) 5-Phospho-alpha-D-ribose 1-diphosphate <=> 1-(5-Phospho-D-ribosyl)-ATP. 1-(5-Phospho-D-ribosyl)-ATP + Diphosphate <=> ATP + 5-Phospho-alpha-D-ribose 1-diphosphate (R01071, EC 2.4.2.17). Catalysed by ATP phosphoribosyltransferase: hisG (PGC08_11130).
(2) 1-(5-Phospho-D-ribosyl)-ATP => Phosphoribosyl-AMP. Reaction R04035.
(3) Phosphoribosyl-AMP => 5-(5-Phospho-D-ribosylaminoformimino)-1-(5-phosphoribosyl)-imidazole-4-carboxamide. Phosphoribosyl-AMP + H2O <=> 5-(5-Phospho-D-ribosylaminoformimino)-1-(5-phosphoribosyl)-imidazole-4-carboxamide (R04037, EC 3.5.4.19). Catalysed by phosphoribosyl-AMP cyclohydrolase: hisI (PGC08_11105).
(4) 5-(5-Phospho-D-ribosylaminoformimino)-1-(5-phosphoribosyl)-imidazole-4-carboxamide <=> N-(5'-Phospho-D-1'-ribulosylformimino)-5-amino-1-(5''-phospho-D-ribosyl)-4-imidazolecarboxamide (R04640, EC 5.3.1.16). Catalysed by phosphoribosyl isomerase A: priA (PGC08_12630).
(5) N-(5'-Phospho-D-1'-ribulosylformimino)-5-amino-1-(5''-phospho-D-ribosyl)-4-imidazolecarboxamide => D-erythro-1-(Imidazol-4-yl)glycerol 3-phosphate. N-(5'-Phospho-D-1'-ribulosylformimino)-5-amino-1-(5''-phospho-D-ribosyl)-4-imidazolecarboxamide + L-Glutamine <=> D-erythro-1-(Imidazol-4-yl)glycerol 3-phosphate + 1-(5'-Phosphoribosyl)-5-amino-4-imidazolecarboxamide + L-Glutamate (R04558, EC 4.3.2.10). Catalysed by imidazole glycerol-phosphate synthase subunit HisF: hisF (PGC08_11110); imidazole glycerol-phosphate synthase subunit HisH: hisH (PGC08_12635).
(6) D-erythro-1-(Imidazol-4-yl)glycerol 3-phosphate => 3-(Imidazol-4-yl)-2-oxopropyl phosphate. D-erythro-1-(Imidazol-4-yl)glycerol 3-phosphate <=> 3-(Imidazol-4-yl)-2-oxopropyl phosphate + H2O (R03457, EC 4.2.1.19). Catalysed by imidazoleglycerol-phosphate dehydratase: hisB (PGC08_12645).
(7) 3-(Imidazol-4-yl)-2-oxopropyl phosphate <=> L-Histidinol phosphate. Reaction R03243.
(8) L-Histidinol phosphate => L-Histidinol. L-Histidinol phosphate + H2O <=> L-Histidinol + Orthophosphate (R03013, EC 3.1.3.15). Catalysed by histidinol-phosphatase: hisN (PGC08_08930).
(9) L-Histidinol => L-Histidinal. L-Histidinol + NAD+ <=> L-Histidinal + NADH + H+ (R03012, EC 1.1.1.23). Catalysed by histidinol dehydrogenase: hisD (PGC08_11860).
(10) L-Histidinal => L-Histidine. L-Histidinal + H2O + NAD+ <=> L-Histidine + NADH + H+ (R01163, EC 1.1.1.23). Catalysed by histidinol dehydrogenase: hisD.

Further reactions
* L-Histidine => Urocanate. L-Histidine <=> Urocanate + Ammonia (R01168, EC 4.3.1.3). Catalysed by histidine ammonia-lyase: hutH (PGC08_01930).
* 4-Imidazolone-5-propanoate => N-Formimino-L-glutamate. 4-Imidazolone-5-propanoate + H2O <=> N-Formimino-L-glutamate (R02288, EC 3.5.2.7). Catalysed by imidazolonepropionase: hutI (PGC08_01925).

The pathway described above: Histidine metabolism - Brevibacterium sp. BDJS002
KEGG pathway breb00340
Class: Metabolism > Amino acid metabolism

Modules complete in this genome
* Histidine biosynthesis, PRPP => histidine (M00026)
